One subsystem of BiGGr 2067421_3, a genome-scale metabolic model of Escherichia coli O25:H4 (genome 2067421.3): 8 reactions and 9 genes.
The model file names no subsystems; reactions are grouped by the subsystem or pathway that their identifiers have in BiGG, VMH, KEGG or MetaCyc, so a group may be only a fragment of its pathway.

1. histidinol dehydrogenase, EC 1.1.1.23
   H2O + L-histidinol(1+) + 2 NAD(1-) => 3 hydron + L-histidine zwitterion + 2 NADH(2-)  (cytosol)
   Genes: MGNJPJKJ_01781

2. phosphoribosylpyrophosphate synthetase, EC 2.7.6.1
   ATP(4-) + D-ribofuranose 5-phosphate(2-) <=> adenosine 5'-monophosphate(2-) + hydron + 5-O-phosphonato-alpha-D-ribofuranosyl diphosphate(5-)  (cytosol)
   Genes: MGNJPJKJ_02655

3. ATP phosphoribosyltransferase, EC 2.4.2.17
   ATP(4-) + 5-O-phosphonato-alpha-D-ribofuranosyl diphosphate(5-) => diphosphate(3-) + 1-(5-phospho-beta-D-ribosyl)-ATP(6-)  (cytosol)
   Genes: MGNJPJKJ_01782

4. phosphoribosyl-ATP pyrophosphatase, EC 3.6.1.31
   H2O + 1-(5-phospho-beta-D-ribosyl)-ATP(6-) => hydron + diphosphate(3-) + 1-(5-phosphonato-beta-D-ribosyl)-5'-AMP(4-)  (cytosol)
   Genes: MGNJPJKJ_01775

5. 1-(5-phosphoribosyl)-5-[(5-phosphoribosylamino)methylideneamino)imidazole-4-carboxamide isomerase, EC 5.3.1.16
   1-(5-phospho-beta-D-ribosyl)-5-[(5-phospho-beta-D-ribosylamino)methylideneamino]imidazole-4-carboxamide(4-) <=> 5-[(5-phospho-1-deoxy-D-ribulos-1-ylimino)methylamino]-1-(5-phospho-beta-D-ribosyl)imidazole-4-carboxamide(4-)  (cytosol)
   Genes: MGNJPJKJ_01777

6. Imidazole-glycerol-3-phosphate synthase, EC 2.4.2.-, 4.1.3.-, 4.3.2.
   L-glutamine + 5-[(5-phospho-1-deoxy-D-ribulos-1-ylimino)methylamino]-1-(5-phospho-beta-D-ribosyl)imidazole-4-carboxamide(4-) => 5-amino-1-(5-phospho-D-ribosyl)imidazole-4-carboxamide(2-) + D-erythro-1-(imidazol-4-yl)glycerol 3-phosphate(2-) + L-glutamate(1-) + hydron  (cytosol)
   Genes: MGNJPJKJ_01778 and MGNJPJKJ_01776

7. imidazoleglycerol-phosphate dehydratase, EC 4.2.1.19
   D-erythro-1-(imidazol-4-yl)glycerol 3-phosphate(2-) => H2O + 3-(imidazol-4-yl)-2-oxopropyl phosphate(2-)  (cytosol)
   Genes: MGNJPJKJ_01779

8. histidinol-phosphate transaminase, EC 2.6.1.9
   L-glutamate(1-) + 3-(imidazol-4-yl)-2-oxopropyl phosphate(2-) => 2-oxoglutarate(2-) + L-histidinol phosphate(1-)  (cytosol)
   Genes: MGNJPJKJ_01780

Subsystem: Histidine metabolism